One subsystem of GeneralModelUpdatedV2 (HelikarLab/COMO), a genome-scale metabolic model of Homo sapiens: 2652 reactions and 291 genes (part 18 of 20).

- H2O [cytosol] + ATP [cytosol] + 11-Cis-Eicosenoate [cytosol] => H+ [cytosol] + ADP [cytosol] + Orthophosphate [cytosol] + 11-Cis-Eicosenoate [extracellular space]. Transport of 11-Cis-Eicosenoate, no gene assigned. PMID 24653705, 9831619, 5555776, 23104810. ABC transport for very long chain fatty acids
- 11-Cis-Eicosenoate [extracellular space] => 11-Cis-Eicosenoate [cytosol]. HMR 0292, encoded by SLC27A6 or FABP3 or SLC27A1 or CD36 or SLC27A3 or FABP2 or FABP1 or FABP7 or FABP5 or SLC27A4 or FABP6 or FABP4 or FABP12 or FABP9.
- 10Z-Heptadecenoic Acid [extracellular space] => 10Z-Heptadecenoic Acid [cytosol]. HMR 0240, encoded by SLC27A6 or FABP3 or SLC27A1 or CD36 or SLC27A3 or FABP2 or FABP1 or FABP7 or FABP5 or SLC27A4 or FABP6 or FABP4 or FABP12 or FABP9.
- H2O [cytosol] + ATP [cytosol] + 10Z-Heptadecenoic Acid [cytosol] => H+ [cytosol] + ADP [cytosol] + Orthophosphate [cytosol] + 10Z-Heptadecenoic Acid [extracellular space]. HMR 0243, encoded by ABCA1.
- 11Z,14Z-Eicosadienoic Acid [extracellular space] => 11Z,14Z-Eicosadienoic Acid [cytosol]. HMR 0428, encoded by SLC27A6 or FABP3 or SLC27A1 or CD36 or SLC27A3 or FABP2 or FABP1 or FABP7 or FABP5 or SLC27A4 or FABP6 or FABP4 or FABP12 or FABP9.
- H2O [cytosol] + ATP [cytosol] + 11Z,14Z-Eicosadienoic Acid [cytosol] => H+ [cytosol] + ADP [cytosol] + Orthophosphate [cytosol] + 11Z,14Z-Eicosadienoic Acid [extracellular space]. HMR 0431, encoded by ABCA1.
- 11Z,14Z,17Z-Eicosatrienoic Acid [extracellular space] => 11Z,14Z,17Z-Eicosatrienoic Acid [cytosol]. HMR 0380, encoded by SLC27A6 or FABP3 or SLC27A1 or CD36 or SLC27A3 or FABP2 or FABP1 or FABP7 or FABP5 or SLC27A4 or FABP6 or FABP4 or FABP12 or FABP9.
- H2O [cytosol] + ATP [cytosol] + 11Z,14Z,17Z-Eicosatrienoic Acid [cytosol] => H+ [cytosol] + ADP [cytosol] + Orthophosphate [cytosol] + 11Z,14Z,17Z-Eicosatrienoic Acid [extracellular space]. HMR 0383, encoded by ABCA1.
- 13Z-Eicosenoic Acid [extracellular space] => 13Z-Eicosenoic Acid [cytosol]. HMR 0288, encoded by SLC27A6 or FABP3 or SLC27A1 or CD36 or SLC27A3 or FABP2 or FABP1 or FABP7 or FABP5 or SLC27A4 or FABP6 or FABP4 or FABP12 or FABP9.
- H2O [cytosol] + ATP [cytosol] + 13Z-Eicosenoic Acid [cytosol] => H+ [cytosol] + ADP [cytosol] + Orthophosphate [cytosol] + 13Z-Eicosenoic Acid [extracellular space]. HMR 0291, encoded by ABCA1.
- 13Z-Octadecenoic Acid [extracellular space] => 13Z-Octadecenoic Acid [cytosol]. HMR 0254, encoded by SLC27A6 or FABP3 or SLC27A1 or CD36 or SLC27A3 or FABP2 or FABP1 or FABP7 or FABP5 or SLC27A4 or FABP6 or FABP4 or FABP12 or FABP9.
- H2O [cytosol] + ATP [cytosol] + 13Z-Octadecenoic Acid [cytosol] => H+ [cytosol] + ADP [cytosol] + Orthophosphate [cytosol] + 13Z-Octadecenoic Acid [extracellular space]. HMR 0257, encoded by ABCA1.
- 13Z,16Z-Docosadienoic Acid [extracellular space] => 13Z,16Z-Docosadienoic Acid [cytosol]. HMR 0432, encoded by SLC27A6 or FABP3 or SLC27A1 or CD36 or SLC27A3 or FABP2 or FABP1 or FABP7 or FABP5 or SLC27A4 or FABP6 or FABP4 or FABP12 or FABP9.
- H2O [cytosol] + ATP [cytosol] + 13Z,16Z-Docosadienoic Acid [cytosol] => H+ [cytosol] + ADP [cytosol] + Orthophosphate [cytosol] + 13Z,16Z-Docosadienoic Acid [extracellular space]. HMR 0435, encoded by ABCA1.
- 7Z-Octadecenoic Acid [extracellular space] => 7Z-Octadecenoic Acid [cytosol]. HMR 0270, encoded by SLC27A6 or FABP3 or SLC27A1 or CD36 or SLC27A3 or FABP2 or FABP1 or FABP7 or FABP5 or SLC27A4 or FABP6 or FABP4 or FABP12 or FABP9.
- H2O [cytosol] + ATP [cytosol] + 7Z-Octadecenoic Acid [cytosol] => H+ [cytosol] + ADP [cytosol] + Orthophosphate [cytosol] + 7Z-Octadecenoic Acid [extracellular space]. HMR 0273, encoded by ABCA1.
- 7Z-Tetradecenoic Acid [extracellular space] => 7Z-Tetradecenoic Acid [cytosol]. HMR 0203, encoded by SLC27A6 or FABP3 or SLC27A1 or CD36 or SLC27A3 or FABP2 or FABP1 or FABP7 or FABP5 or SLC27A4 or FABP6 or FABP4 or FABP12 or FABP9.
- H2O [cytosol] + ATP [cytosol] + 7Z-Tetradecenoic Acid [cytosol] => H+ [cytosol] + ADP [cytosol] + Orthophosphate [cytosol] + 7Z-Tetradecenoic Acid [extracellular space]. HMR 0207, encoded by ABCA1.
- 10Z,13Z,16Z,19Z-Docosatetraenoic Acid [extracellular space] => 10Z,13Z,16Z,19Z-Docosatetraenoic Acid [cytosol]. HMR 0388, encoded by SLC27A6 or FABP3 or SLC27A1 or CD36 or SLC27A3 or FABP2 or FABP1 or FABP7 or FABP5 or SLC27A4 or FABP6 or FABP4 or FABP12 or FABP9.
- H2O [cytosol] + ATP [cytosol] + 10Z,13Z,16Z,19Z-Docosatetraenoic Acid [cytosol] => H+ [cytosol] + ADP [cytosol] + Orthophosphate [cytosol] + 10Z,13Z,16Z,19Z-Docosatetraenoic Acid [extracellular space]. HMR 0391, encoded by ABCA1.
- 10Z,13Z,16Z-Docosatriynoic Acid [extracellular space] => 10Z,13Z,16Z-Docosatriynoic Acid [cytosol]. HMR 0436, encoded by SLC27A6 or FABP3 or SLC27A1 or CD36 or SLC27A3 or FABP2 or FABP1 or FABP7 or FABP5 or SLC27A4 or FABP6 or FABP4 or FABP12 or FABP9.
- H2O [cytosol] + ATP [cytosol] + 10Z,13Z,16Z-Docosatriynoic Acid [cytosol] => H+ [cytosol] + ADP [cytosol] + Orthophosphate [cytosol] + 10Z,13Z,16Z-Docosatriynoic Acid [extracellular space]. HMR 0439, encoded by ABCA1.
- 12Z,15Z,18Z,21Z-Tetracosatetraenoic Acid [extracellular space] => 12Z,15Z,18Z,21Z-Tetracosatetraenoic Acid [cytosol]. HMR 0392, encoded by SLC27A6 or FABP3 or SLC27A1 or CD36 or SLC27A3 or FABP2 or FABP1 or FABP7 or FABP5 or SLC27A4 or FABP6 or FABP4 or FABP12 or FABP9.
- H2O [cytosol] + ATP [cytosol] + 12Z,15Z,18Z,21Z-Tetracosatetraenoic Acid [cytosol] => H+ [cytosol] + ADP [cytosol] + Orthophosphate [cytosol] + 12Z,15Z,18Z,21Z-Tetracosatetraenoic Acid [extracellular space]. HMR 0395, encoded by ABCA1.
- 13Z,16Z,19Z-Docosatrienoic Acid [extracellular space] => 13Z,16Z,19Z-Docosatrienoic Acid [cytosol]. HMR 0384, encoded by SLC27A6 or FABP3 or SLC27A1 or CD36 or SLC27A3 or FABP2 or FABP1 or FABP7 or FABP5 or SLC27A4 or FABP6 or FABP4 or FABP12 or FABP9.
- H2O [cytosol] + ATP [cytosol] + 13Z,16Z,19Z-Docosatrienoic Acid [cytosol] => H+ [cytosol] + ADP [cytosol] + Orthophosphate [cytosol] + 13Z,16Z,19Z-Docosatrienoic Acid [extracellular space]. HMR 0387, encoded by ABCA1.
- 7Z-Hexadecenoic Acid [extracellular space] => 7Z-Hexadecenoic Acid [cytosol]. HMR 0232, encoded by SLC27A6 or FABP3 or SLC27A1 or CD36 or SLC27A3 or FABP2 or FABP1 or FABP7 or FABP5 or SLC27A4 or FABP6 or FABP4 or FABP12 or FABP9.
- H2O [cytosol] + ATP [cytosol] + 7Z-Hexadecenoic Acid [cytosol] => H+ [cytosol] + ADP [cytosol] + Orthophosphate [cytosol] + 7Z-Hexadecenoic Acid [extracellular space]. HMR 0235, encoded by ABCA1.
- 8Z,11Z-Eicosadienoic Acid [extracellular space] => 8Z,11Z-Eicosadienoic Acid [cytosol]. HMR 0300, encoded by SLC27A6 or FABP3 or SLC27A1 or CD36 or SLC27A3 or FABP2 or FABP1 or FABP7 or FABP5 or SLC27A4 or FABP6 or FABP4 or FABP12 or FABP9.
- H2O [cytosol] + ATP [cytosol] + 8Z,11Z-Eicosadienoic Acid [cytosol] => H+ [cytosol] + ADP [cytosol] + Orthophosphate [cytosol] + 8Z,11Z-Eicosadienoic Acid [extracellular space]. HMR 0303, encoded by ABCA1.
- 9Z-Eicosenoic Acid [extracellular space] => 9Z-Eicosenoic Acid [cytosol]. HMR 0296, encoded by SLC27A6 or FABP3 or SLC27A1 or CD36 or SLC27A3 or FABP2 or FABP1 or FABP7 or FABP5 or SLC27A4 or FABP6 or FABP4 or FABP12 or FABP9.
- H2O [cytosol] + ATP [cytosol] + 9Z-Eicosenoic Acid [cytosol] => H+ [cytosol] + ADP [cytosol] + Orthophosphate [cytosol] + 9Z-Eicosenoic Acid [extracellular space]. HMR 0299, encoded by ABCA1.
- 9Z-Heptadecenoic Acid [extracellular space] => 9Z-Heptadecenoic Acid [cytosol]. HMR 0244, encoded by SLC27A6 or FABP3 or SLC27A1 or CD36 or SLC27A3 or FABP2 or FABP1 or FABP7 or FABP5 or SLC27A4 or FABP6 or FABP4 or FABP12 or FABP9.
- H2O [cytosol] + ATP [cytosol] + 9Z-Heptadecenoic Acid [cytosol] => H+ [cytosol] + ADP [cytosol] + Orthophosphate [cytosol] + 9Z-Heptadecenoic Acid [extracellular space]. HMR 0247, encoded by ABCA1.
- 11Z-Docosenoic Acid [extracellular space] => 11Z-Docosenoic Acid [cytosol]. HMR 0322, encoded by SLC27A6 or FABP3 or SLC27A1 or CD36 or SLC27A3 or FABP2 or FABP1 or FABP7 or FABP5 or SLC27A4 or FABP6 or FABP4 or FABP12 or FABP9.
- H2O [cytosol] + ATP [cytosol] + 11Z-Docosenoic Acid [cytosol] => H+ [cytosol] + ADP [cytosol] + Orthophosphate [cytosol] + 11Z-Docosenoic Acid [extracellular space]. HMR 0325, encoded by ABCA1.
- Heneicosanoic Acid [extracellular space] => Heneicosanoic Acid [cytosol]. HMR 0308, encoded by SLC27A6 or FABP3 or SLC27A1 or CD36 or SLC27A3 or FABP2 or FABP1 or FABP7 or FABP5 or SLC27A4 or FABP6 or FABP4 or FABP12 or FABP9.
- H2O [cytosol] + ATP [cytosol] + Heneicosanoic Acid [cytosol] => H+ [cytosol] + ADP [cytosol] + Orthophosphate [cytosol] + Heneicosanoic Acid [extracellular space]. HMR 0311, encoded by ABCA1.
- 5Z,8Z,11Z-Eicosatrienoic Acid [extracellular space] => 5Z,8Z,11Z-Eicosatrienoic Acid [cytosol]. HMR 0304, encoded by SLC27A6 or FABP3 or SLC27A1 or CD36 or SLC27A3 or FABP2 or FABP1 or FABP7 or FABP5 or SLC27A4 or FABP6 or FABP4 or FABP12 or FABP9.
- H2O [cytosol] + ATP [cytosol] + 5Z,8Z,11Z-Eicosatrienoic Acid [cytosol] => H+ [cytosol] + ADP [cytosol] + Orthophosphate [cytosol] + 5Z,8Z,11Z-Eicosatrienoic Acid [extracellular space]. HMR 0307, encoded by ABCA1.
- Nonadecanoic Acid [extracellular space] => Nonadecanoic Acid [cytosol]. HMR 0278, encoded by SLC27A6 or FABP3 or SLC27A1 or CD36 or SLC27A3 or FABP2 or FABP1 or FABP7 or FABP5 or SLC27A4 or FABP6 or FABP4 or FABP12 or FABP9.
- H2O [cytosol] + ATP [cytosol] + Nonadecanoic Acid [cytosol] => H+ [cytosol] + ADP [cytosol] + Orthophosphate [cytosol] + Nonadecanoic Acid [extracellular space]. HMR 0281, encoded by ABCA1.
- 5Z-Tetradecenoic Acid [extracellular space] => 5Z-Tetradecenoic Acid [cytosol]. HMR 0208, encoded by SLC27A6 or FABP3 or SLC27A1 or CD36 or SLC27A3 or FABP2 or FABP1 or FABP7 or FABP5 or SLC27A4 or FABP6 or FABP4 or FABP12 or FABP9.
- H2O [cytosol] + ATP [cytosol] + 5Z-Tetradecenoic Acid [cytosol] => H+ [cytosol] + ADP [cytosol] + Orthophosphate [cytosol] + 5Z-Tetradecenoic Acid [extracellular space]. HMR 0211, encoded by ABCA1.
- Tricosanoic Acid [extracellular space] => Tricosanoic Acid [cytosol]. HMR 0326, encoded by SLC27A6 or FABP3 or SLC27A1 or CD36 or SLC27A3 or FABP2 or FABP1 or FABP7 or FABP5 or SLC27A4 or FABP6 or FABP4 or FABP12 or FABP9.
- H2O [cytosol] + ATP [cytosol] + Tricosanoic Acid [cytosol] => H+ [cytosol] + ADP [cytosol] + Orthophosphate [cytosol] + Tricosanoic Acid [extracellular space]. HMR 0329, encoded by ABCA1.
- Tridecanoic Acid [extracellular space] => Tridecanoic Acid [cytosol]. HMR 0191, encoded by SLC27A6 or FABP3 or SLC27A1 or CD36 or SLC27A3 or FABP2 or FABP1 or FABP7 or FABP5 or SLC27A4 or FABP6 or FABP4 or FABP12 or FABP9.
- H2O [cytosol] + ATP [cytosol] + Tridecanoic Acid [cytosol] => H+ [cytosol] + ADP [cytosol] + Orthophosphate [cytosol] + Tridecanoic Acid [extracellular space]. HMR 0194, encoded by ABCA1.
- 17Z-Hexacosenoic Acid [extracellular space] => 17Z-Hexacosenoic Acid [cytosol]. HMR 0344, encoded by SLC27A6 or FABP3 or SLC27A1 or CD36 or SLC27A3 or FABP2 or FABP1 or FABP7 or FABP5 or SLC27A4 or FABP6 or FABP4 or FABP12 or FABP9.
- H2O [cytosol] + ATP [cytosol] + 17Z-Hexacosenoic Acid [cytosol] => H+ [cytosol] + ADP [cytosol] + Orthophosphate [cytosol] + 17Z-Hexacosenoic Acid [extracellular space]. HMR 0347, encoded by ABCA1.
- Adrenic Acid [extracellular space] <=> Adrenic Acid [cytosol]. Fatty Acid Transport via Diffusion, no gene assigned. PMID 11788354, 12864740.
- Sodium [cytosol] + Adrenic Acid [cytosol] <=> Sodium [extracellular space] + Adrenic Acid [extracellular space]. Fatty Acid Electroneutral Transport, encoded by SLC27A5 or SLC27A2. PMID 10479480, 12856180, 15522816. electroneutral transport NJ
- H2O [cytosol] + ATP [cytosol] + Adrenic Acid [cytosol] => H+ [cytosol] + ADP [cytosol] + Orthophosphate [cytosol] + Adrenic Acid [extracellular space]. HMR 0415, encoded by ABCA1.
- Arachidic Acid [extracellular space] <=> Arachidic Acid [cytosol]. Fatty Acid Transport via Diffusion, no gene assigned. PMID 11788354, 12864740.
- Sodium [cytosol] + Arachidic Acid [cytosol] <=> Sodium [extracellular space] + Arachidic Acid [extracellular space]. Fatty Acid Electroneutral Transport, encoded by SLC27A5. PMID 10479480, 12856180, 15522816. electroneutral transport NJ
- ATP [cytosol] + CoA [cytosol] + Arachidic Acid [extracellular space] => AMP [cytosol] + Diphosphate [cytosol] + Arachidoyl Coenzyme A [cytosol]. Uptake of Arachidate, no gene assigned. PMID 10518211, 20086080, 12856180.
- H2O [cytosol] + ATP [cytosol] + Arachidic Acid [cytosol] => H+ [cytosol] + ADP [cytosol] + Orthophosphate [cytosol] + Arachidic Acid [extracellular space]. HMR 0287, encoded by ABCA1.
- Docosapentaenoic Acid [extracellular space] <=> Docosapentaenoic Acid [cytosol]. Fatty Acid Transport via Diffusion, no gene assigned. PMID 11788354, 12864740.
- H2O [cytosol] + ATP [cytosol] + Docosapentaenoic Acid [cytosol] => H+ [cytosol] + ADP [cytosol] + Orthophosphate [cytosol] + Docosapentaenoic Acid [extracellular space]. HMR 0367, encoded by ABCA1.
- Cervonic Acid, C22:6 N-3 [extracellular space] <=> Cervonic Acid, C22:6 N-3 [cytosol]. Fatty Acid Transport via Diffusion, no gene assigned. PMID 11788354, 12864740.
- Sodium [cytosol] + Cervonic Acid, C22:6 N-3 [cytosol] <=> Sodium [extracellular space] + Cervonic Acid, C22:6 N-3 [extracellular space]. Fatty Acid Electroneutral Transport, encoded by SLC27A5 or SLC27A2. PMID 10479480, 12856180, 15522816. electroneutral transport NJ
- H2O [cytosol] + ATP [cytosol] + Cervonic Acid, C22:6 N-3 [cytosol] => H+ [cytosol] + ADP [cytosol] + Orthophosphate [cytosol] + Cervonic Acid, C22:6 N-3 [extracellular space]. Transport of Docosahexaenoate, no gene assigned. PMID 24653705, 9831619, 5555776, 23104810. ABC transport for very long chain fatty acids
- (4Z,7Z,10Z,13Z,16Z)-Docosa-4,7,10,13,16-Pentaenoic Acid [extracellular space] <=> (4Z,7Z,10Z,13Z,16Z)-Docosa-4,7,10,13,16-Pentaenoic Acid [cytosol]. Fatty Acid Transport via Diffusion, no gene assigned. PMID 11788354, 12864740.
- H2O [cytosol] + ATP [cytosol] + (4Z,7Z,10Z,13Z,16Z)-Docosa-4,7,10,13,16-Pentaenoic Acid [cytosol] => H+ [cytosol] + ADP [cytosol] + Orthophosphate [cytosol] + (4Z,7Z,10Z,13Z,16Z)-Docosa-4,7,10,13,16-Pentaenoic Acid [extracellular space]. HMR 0427, encoded by ABCA1.
- Dihomo-Gamma-Linolenate [extracellular space] <=> Dihomo-Gamma-Linolenate [cytosol]. Fatty Acid Transport via Diffusion, encoded by SLC27A5. PMID 11788354, 12864740.
- H2O [cytosol] + ATP [cytosol] + Dihomo-Gamma-Linolenate [cytosol] => H+ [cytosol] + ADP [cytosol] + Orthophosphate [cytosol] + Dihomo-Gamma-Linolenate [extracellular space]. ATP-Binding Cassette (ABC) Tcdb:3.A.1.211.1 (EC 1.3.1.27), encoded by ABCA1. PMID 16858612.
- Omega-3-Arachidonic Acid [extracellular space] <=> Omega-3-Arachidonic Acid [cytosol]. Transport of Omega-3-Arachidonic Acid (Diffusion), no gene assigned. PMID 11788354, 12864740.
- H2O [cytosol] + ATP [cytosol] + Omega-3-Arachidonic Acid [cytosol] => H+ [cytosol] + ADP [cytosol] + Orthophosphate [cytosol] + Omega-3-Arachidonic Acid [extracellular space]. HMR 0359, encoded by ABCA1.
- (9E)-Octadecenoic Acid [extracellular space] <=> (9E)-Octadecenoic Acid [cytosol]. Fatty Acid Transport via Diffusion, encoded by SLC27A2. PMID 11788354, 12864740.
- H2O [cytosol] + ATP [cytosol] + (9E)-Octadecenoic Acid [cytosol] => H+ [cytosol] + ADP [cytosol] + Orthophosphate [cytosol] + (9E)-Octadecenoic Acid [extracellular space]. ATP-Binding Cassette (ABC) Tcdb:3.A.1.211.1 (EC 1.3.3.6), encoded by ABCA1. PMID 16858612.
- Sodium [cytosol] + Hexadecanoate (N-C16:0) [cytosol] <=> Sodium [extracellular space] + Hexadecanoate (N-C16:0) [extracellular space]. Fatty Acid Electroneutral Transport, encoded by SLC27A1 or SLC27A4 or SLC27A3. PMID 12856180, 15522816, 9878842. electroneutral transport NJ
- Hexadecanoate (N-C16:0) [extracellular space] <=> Hexadecanoate (N-C16:0) [cytosol]. Fatty Acid Transport via Diffusion, encoded by SLC27A5. PMID 11788354, 12864740.
- H2O [cytosol] + ATP [cytosol] + Hexadecanoate (N-C16:0) [cytosol] => H+ [cytosol] + ADP [cytosol] + Orthophosphate [cytosol] + Hexadecanoate (N-C16:0) [extracellular space]. ATP-Binding Cassette (ABC) Tcdb:3.A.1.211.1 (EC 1.3.3.6), encoded by ABCA1. PMID 16858612.
- ATP [cytosol] + CoA [cytosol] + Hexadecanoate (N-C16:0) [extracellular space] => AMP [cytosol] + Diphosphate [cytosol] + Palmitoyl Coenzyme A (N-C16:0 Coenzyme A) [cytosol]. Transport of Hexadecanoate (EC 6.2.1.3), encoded by SLC27A4. PMID 10518211, 20086080, 12856180. major intestinal fatty acid transport protein, may also act in co-ordination with acyl co-A synthetase. The transport is ATP driven, further the transporter itself has fatty acid activating enzymic properties (PMID: 12856180).
- Cerotic Acid [extracellular space] <=> Cerotic Acid [cytosol]. Fatty Acid Transport via Diffusion, no gene assigned. PMID 11788354, 12864740.
- H2O [cytosol] + ATP [cytosol] + Cerotic Acid [cytosol] => H+ [cytosol] + ADP [cytosol] + Orthophosphate [cytosol] + Cerotic Acid [extracellular space]. HMR 0343, encoded by ABCA1.
- Margaric Acid [extracellular space] <=> Margaric Acid [cytosol]. Fatty Acid Transport via Diffusion, no gene assigned.
- H2O [cytosol] + ATP [cytosol] + Margaric Acid [cytosol] => H+ [cytosol] + ADP [cytosol] + Orthophosphate [cytosol] + Margaric Acid [extracellular space]. HMR 0239, encoded by ABCA1.
- Sodium [cytosol] + Lignocerate [cytosol] <=> Sodium [extracellular space] + Lignocerate [extracellular space]. Fatty Acid Electroneutral Transport, encoded by SLC27A5 or SLC27A2. PMID 10479480, 12856180, 15522816. electroneutral transport NJ
- Lignocerate [extracellular space] <=> Lignocerate [cytosol]. Fatty Acid Transport via Diffusion, encoded by SLC27A2. PMID 11788354, 12864740.
- H2O [cytosol] + ATP [cytosol] + Lignocerate [cytosol] => H+ [cytosol] + ADP [cytosol] + Orthophosphate [cytosol] + Lignocerate [extracellular space]. ATP-Binding Cassette (ABC) Tcdb:3.A.1.211.1, encoded by ABCA1. PMID 16858612.
- ATP [cytosol] + CoA [cytosol] + Lignocerate [extracellular space] => AMP [cytosol] + Diphosphate [cytosol] + Tetracosanoyl Coenzyme A [cytosol]. Lignocerate Transport by FATP, encoded by SLC27A1 or SLC27A2.
- Linoelaidic Acid (All Trans C18:2) [extracellular space] <=> Linoelaidic Acid (All Trans C18:2) [cytosol]. Fatty Acid Transport via Diffusion, no gene assigned. PMID 11788354, 12864740.
- H2O [cytosol] + ATP [cytosol] + Linoelaidic Acid (All Trans C18:2) [cytosol] => H+ [cytosol] + ADP [cytosol] + Orthophosphate [cytosol] + Linoelaidic Acid (All Trans C18:2) [extracellular space]. HMR 0277, encoded by ABCA1.
- Linoleate [extracellular space] <=> Linoleate [cytosol]. Linoleic Acid (N-C18:2) Transport in via Diffusion, encoded by SLC27A5. PMID 11788354, 12864740.
- H2O [cytosol] + ATP [cytosol] + Linoleate [cytosol] => H+ [cytosol] + ADP [cytosol] + Orthophosphate [cytosol] + Linoleate [extracellular space]. ATP-Binding Cassette (ABC) Tcdb:3.A.1.211.1 (EC 1.3.3.6), encoded by ABCA1. PMID 16858612.
- ATP [cytosol] + CoA [cytosol] + Linoleate [extracellular space] => AMP [cytosol] + Diphosphate [cytosol] + Linoleic Coenzyme A [cytosol]. Uptake of Linoleic Acid, encoded by SLC27A4. PMID 10518211, 20086080, 12856180. major intestinal fatty acid transport protein, may also act in co-ordination with acyl co-A synthetase. The transport is ATP driven, further the transporter itself has fatty acid activating enzymic properties (PMID: 12856180).
- Alpha-Linolenate [extracellular space] <=> Alpha-Linolenate [cytosol]. Fatty Acid Transport via Diffusion, encoded by SLC27A5. PMID 11788354, 12864740.
- H2O [cytosol] + ATP [cytosol] + Alpha-Linolenate [cytosol] => H+ [cytosol] + ADP [cytosol] + Orthophosphate [cytosol] + Alpha-Linolenate [extracellular space]. ATP-Binding Cassette (ABC) Tcdb:3.A.1.211.1, encoded by ABCA1. PMID 16858612.
- Smcfa-Blood-Pool => 0.125 Octanoate (N-C8:0) + 0.125 Decanoate (N-C10:0) + 0.125 Butyrate + 0.125 Nonanoic Acid + 0.125 Heptylic Acid + 0.125 Undecylic Acid + 0.125 Valeric Acid + 0.125 Caproic Acid in the extracellular space. HMR 0017 (EC 6.2.1.3), no gene assigned.
- Nonanoic Acid [extracellular space] <=> Nonanoic Acid [cytosol]. HMR 0176, encoded by SLC27A6 or FABP3 or SLC27A1 or CD36 or SLC27A3 or FABP2 or FABP1 or FABP7 or FABP5 or SLC27A4 or FABP6 or FABP4 or FABP12 or FABP9.
- Heptylic Acid [extracellular space] <=> Heptylic Acid [cytosol]. HMR 0170, encoded by SLC27A6 or FABP3 or SLC27A1 or CD36 or SLC27A3 or FABP2 or FABP1 or FABP7 or FABP5 or SLC27A4 or FABP6 or FABP4 or FABP12 or FABP9.
- Undecylic Acid [extracellular space] <=> Undecylic Acid [cytosol]. HMR 0183, encoded by SLC27A6 or FABP3 or SLC27A1 or CD36 or SLC27A3 or FABP2 or FABP1 or FABP7 or FABP5 or SLC27A4 or FABP6 or FABP4 or FABP12 or FABP9.
- Valeric Acid [extracellular space] <=> Valeric Acid [cytosol]. HMR 0164, encoded by SLC27A6 or FABP3 or SLC27A1 or CD36 or SLC27A3 or FABP2 or FABP1 or FABP7 or FABP5 or SLC27A4 or FABP6 or FABP4 or FABP12 or FABP9.
- Caproic Acid [extracellular space] <=> Caproic Acid [cytosol]. HMR 0167, encoded by SLC27A6 or FABP3 or SLC27A1 or CD36 or SLC27A3 or FABP2 or FABP1 or FABP7 or FABP5 or SLC27A4 or FABP6 or FABP4 or FABP12 or FABP9.
- Octanoate (N-C8:0) [extracellular space] <=> Octanoate (N-C8:0) [cytosol]. Octanoate Transport via Diffusion, no gene assigned.
- Cholesterol Ester [extracellular space] => Cholesterol Ester [lysosome]. HMR 0019, encoded by SCARB1.
- H2O [cytosol] + ATP [cytosol] + Docosanoic Acid [cytosol] => H+ [cytosol] + ADP [cytosol] + Orthophosphate [cytosol] + Docosanoic Acid [extracellular space]. HMR 0317, encoded by ABCA1.
- H2O [cytosol] + ATP [cytosol] + 13-Docosenoate [cytosol] => H+ [cytosol] + ADP [cytosol] + Orthophosphate [cytosol] + 13-Docosenoate [extracellular space]. HMR 0321, encoded by ABCA1.
- D-Glucosyl-N-Acylsphingosine [cytosol] <=> D-Glucosyl-N-Acylsphingosine [extracellular space]. HMR 0770, encoded by GLTP.
- H2O [Golgi apparatus] + ATP [Golgi apparatus] + D-Glucosyl-N-Acylsphingosine [extracellular space] => H+ [Golgi apparatus] + D-Glucosyl-N-Acylsphingosine [Golgi apparatus] + Orthophosphate [Golgi apparatus] + ADP [Golgi apparatus]. Endocytosis of Glucosylceramide, no gene assigned.
- D-Glucosyl-N-Acylsphingosine [Golgi apparatus] => D-Glucosyl-N-Acylsphingosine [extracellular space]. Vesicle Transport of Glucosylceramide from Golgi to Extracellular, no gene assigned.
- H2O [lysosome] + ATP [lysosome] + D-Glucosyl-N-Acylsphingosine [extracellular space] => Orthophosphate [lysosome] + H+ [lysosome] + D-Glucosyl-N-Acylsphingosine [lysosome] + ADP [lysosome]. Endocytosis of Glucosylceramide, no gene assigned.
- H2O [endoplasmic reticulum] + ATP [endoplasmic reticulum] + Mono(Glucosyluronic Acid)Bilirubin [endoplasmic reticulum] => ADP [endoplasmic reticulum] + Mono(Glucosyluronic Acid)Bilirubin [extracellular space] + H+ [endoplasmic reticulum] + Orthophosphate [endoplasmic reticulum]. HMR 1897, encoded by ABCC2 or ABCC1. PMID 16983557, 16847695.
- 3 Sodium [extracellular space] + Succinate [extracellular space] => 3 Sodium [cytosol] + Succinate [cytosol]. HMR_4938, encoded by SLC13A3. PMID 12739168, 12915942.
- 3 Sodium [extracellular space] + Citrate [extracellular space] => 3 Sodium [cytosol] + Citrate [cytosol]. HMR_5996, encoded by SLC7A6 or SLC13A3. PMID 12739168, 12915942.
- 2 Sodium [extracellular space] + Deoxyguanosine [extracellular space] => 2 Sodium [cytosol] + Deoxyguanosine [cytosol]. HMR 6359, encoded by SLC28A3. PMID 12856181.
- 2 Sodium [extracellular space] + Deoxyuridine [extracellular space] => 2 Sodium [cytosol] + Deoxyuridine [cytosol]. HMR 6362, encoded by SLC28A3. PMID 12856181.
- 2 Sodium [extracellular space] + 2-Deoxyadenosine [extracellular space] => 2 Sodium [cytosol] + 2-Deoxyadenosine [cytosol]. HMR 6363, encoded by SLC28A3. PMID 12856181.
- 2 Sodium [extracellular space] + Deoxycytidine [extracellular space] => 2 Sodium [cytosol] + Deoxycytidine [cytosol]. HMR 6364, encoded by SLC28A3. PMID 12856181.
- 2 Sodium [extracellular space] + Deoxyinosine [extracellular space] => 2 Sodium [cytosol] + Deoxyinosine [cytosol]. HMR 6365, encoded by SLC28A3. PMID 12856181.
- Iinosine-5'-Triphosphate [cytosol] <=> Iinosine-5'-Triphosphate [extracellular space]. HMR 7898, no gene assigned.
- Deoxyinosine-5'-Triphosphate [cytosol] <=> Deoxyinosine-5'-Triphosphate [extracellular space]. HMR 7900, no gene assigned.
- Dihydroneopterin [cytosol] <=> Dihydroneopterin [extracellular space]. HMR 7906, no gene assigned.
- Peptidyl-L-Lysine [cytosol] <=> Peptidyl-L-Lysine [extracellular space]. HMR 8023, no gene assigned.
- Hydroxy Nifedipine [cytosol] <=> Hydroxy Nifedipine [extracellular space]. HMR 8056, no gene assigned.
- Chitin [cytosol] <=> Chitin [extracellular space]. HMR 8374, no gene assigned.
- Maltodecaose [cytosol] <=> Maltodecaose [extracellular space]. HMR 8567, no gene assigned.
- 2 Sodium [extracellular space] + D-Galactose [extracellular space] => 2 Sodium [cytosol] + D-Galactose [cytosol]. HMR_8877, encoded by SLC5A1.
- Itaconic Acid [cytosol] <=> Itaconic Acid [extracellular space]. HMR 9175, no gene assigned.
- Adenosine-5'-Diphosphate-D-Mannose [cytosol] <=> Adenosine-5'-Diphosphate-D-Mannose [extracellular space]. HMR 9184, no gene assigned.
- D-Ribulose [cytosol] <=> D-Ribulose [extracellular space]. HMR 9185, no gene assigned.
- D-Glucose 1,6-Bisphosphate [cytosol] <=> D-Glucose 1,6-Bisphosphate [extracellular space]. HMR 9187, no gene assigned.
- Hyodesoxycholic Acid [cytosol] <=> Hyodesoxycholic Acid [extracellular space]. HMR 9188, no gene assigned.
- Glycodeoxycholic Acid [cytosol] <=> Glycodeoxycholic Acid [extracellular space]. HMR 9189, no gene assigned.
- D-Serine [extracellular space] => D-Serine [cytosol]. HMR 9191, encoded by SLC7A10 or SLC3A2.
- 2 Sodium [extracellular space] + Lipoate [extracellular space] => 2 Sodium [cytosol] + Lipoate [cytosol]. HMR 9608, encoded by SLC5A6.
- Sodium [extracellular space] + Succinate [extracellular space] => Sodium [cytosol] + Succinate [cytosol]. Na+/succinate symporter, encoded by SLC13A2.
- H+ [extracellular space] + Creatinine [extracellular space] => H+ [cytosol] + Creatinine [cytosol]. HMR 9619, encoded by SLC47A1 or SLC47A2.
- Sodium [extracellular space] + Sulfotaurolithocholate [extracellular space] => Sodium [cytosol] + Sulfotaurolithocholate [cytosol]. HMR 9621, encoded by SLC10A6.
- Glycophosphatidylinositol (Gpi) Signal Sequence (C-Terminal Peptide) [cytosol] <=> Glycophosphatidylinositol (Gpi) Signal Sequence (C-Terminal Peptide) [extracellular space]. HMR 9635, no gene assigned.
- 4-Aminobutanal [cytosol] <=> 4-Aminobutanal [extracellular space]. HMR 9638, no gene assigned.
- Alloxan [cytosol] <=> Alloxan [extracellular space]. HMR 9639, no gene assigned.
- Galactosyl Glucosyl Ceramide [cytosol] <=> Galactosyl Glucosyl Ceramide [extracellular space]. HMR 9640, no gene assigned.
- Galactosyl Glucosyl Ceramide [extracellular space] => Galactosyl Glucosyl Ceramide [Golgi apparatus]. Lactosylceramide Endocytosis, no gene assigned.
- Galactosyl Glucosyl Ceramide [extracellular space] => Galactosyl Glucosyl Ceramide [lysosome]. Lactosylceramide Endocytosis, no gene assigned.
- Adenosine-5'-Diphosphate-D-Ribose 2-Phosphate [cytosol] <=> Adenosine-5'-Diphosphate-D-Ribose 2-Phosphate [extracellular space]. HMR 9642, no gene assigned.
- (Gal)4 (Glc)1 (GlcNAc)3 (LFuc)2 (Cer)1 [cytosol] <=> (Gal)4 (Glc)1 (GlcNAc)3 (LFuc)2 (Cer)1 [extracellular space]. HMR 9644, no gene assigned.
- V3(Neuac)2-Gb5Cer ((Gal)3 (GalNAc)1 (Glc)1 (Neu5Ac)2 (Cer)1) [cytosol] <=> V3(Neuac)2-Gb5Cer ((Gal)3 (GalNAc)1 (Glc)1 (Neu5Ac)2 (Cer)1) [extracellular space]. HMR 9647, no gene assigned.
- ((N-Acetyl-D-Glucosaminyl)5-(Alpha-D-Mannosyl)2-Beta-D-Mannosyl-Diacetylchitobiosyl)-L-Asparagine (Protein) [cytosol] <=> ((N-Acetyl-D-Glucosaminyl)5-(Alpha-D-Mannosyl)2-Beta-D-Mannosyl-Diacetylchitobiosyl)-L-Asparagine (Protein) [extracellular space]. HMR 9648, no gene assigned.
- Homovanillate [cytosol] => Homovanillate [extracellular space]. HMR 9652, no gene assigned.
- 4 Hydroxy Retinoic Acid [cytosol] <=> 4 Hydroxy Retinoic Acid [extracellular space]. HMR 9656, no gene assigned.
- 2-Keto-3-Deoxy-D-Glycero-D-Galactononic Acid [cytosol] <=> 2-Keto-3-Deoxy-D-Glycero-D-Galactononic Acid [extracellular space]. HMR 9657, no gene assigned.
- M3Gacpail Prot Heparan Sulfate [cytosol] <=> M3Gacpail Prot Heparan Sulfate [extracellular space]. HMR 9658, no gene assigned.
- ({[(mannosyl),(phosphoethanolaminyl)]-dimannosyl},{phosphoethanolaminyl})-mannosyl-glucosaminyl-acylphosphatidylinositol-Protein (M4B) [cytosol] <=> ({[(mannosyl),(phosphoethanolaminyl)]-dimannosyl},{phosphoethanolaminyl})-mannosyl-glucosaminyl-acylphosphatidylinositol-Protein (M4B) [extracellular space]. HMR 9663, no gene assigned.
- Dolichol, Human Liver Homolog [cytosol] => Dolichol, Human Liver Homolog [extracellular space]. HMR 9720, no gene assigned.
- H2O [cytosol] + ATP [cytosol] + Cholic acid-24glucuronide, CA-24G [cytosol] => H+ [cytosol] + ADP [cytosol] + Orthophosphate [cytosol] + Cholic acid-24glucuronide, CA-24G [extracellular space]. Glucuronidated bile acid excretion (CA-24G), encoded by (ABCC3) or ABCC2 or (ABCG2). PMID 10529008, 25210150. Glucuronidated bile acids in the liver are readily excreted into urine and/or bile. Glucuronidated BAs in the ileocyte and colonocyte are exported across apical membrane by MRP2 or ABCG2 or across the basolateral membrane by MRP3. AH
- Cholic acid-24glucuronide, CA-24G [cytosol] <=> Cholic acid-24glucuronide, CA-24G [endoplasmic reticulum]. Glucuronidated Compound Transport (CA-24G), no gene assigned. Based on BILDGLCURtr on VMH, which transports similar compound. AH
- H2O [cytosol] + ATP [cytosol] + Chenodeoxycholic acid-24glucuronide, CDCA-24G [cytosol] => H+ [cytosol] + ADP [cytosol] + Orthophosphate [cytosol] + Chenodeoxycholic acid-24glucuronide, CDCA-24G [extracellular space]. Glucuronidated bile acid excretion (CDCA-24G), encoded by (ABCC3) or ABCB11 or ABCC2 or (ABCG2). PMID 10529008, 25210150. Glucuronidated bile acids in the liver are readily excreted into urine and/or bile. Glucuronidated BAs in the ileocyte and colonocyte are exported across apical membrane by MRP2 or ABCG2 or across the basolateral membrane by MRP3. AH
- Chenodeoxycholic acid-24glucuronide, CDCA-24G [cytosol] <=> Chenodeoxycholic acid-24glucuronide, CDCA-24G [endoplasmic reticulum]. Glucuronidated Compound Transport (CDCA-24G), no gene assigned. Based on BILDGLCURtr on VMH, which transports similar compound. AH
- H2O [cytosol] + ATP [cytosol] + Chenodeoxycholic acid-3glucuronide, CDCA-3G [cytosol] => H+ [cytosol] + ADP [cytosol] + Orthophosphate [cytosol] + Chenodeoxycholic acid-3glucuronide, CDCA-3G [extracellular space]. Glucuronidated bile acid excretion (CDCA-3G), encoded by (ABCC3) or ABCB11 or ABCC2 or (ABCG2). PMID 10529008, 25210150. Glucuronidated bile acids in the liver are readily excreted into urine and/or bile. Glucuronidated BAs in the ileocyte and colonocyte are exported across apical membrane by MRP2 or ABCG2 or across the basolateral membrane by MRP3. AH
- Chenodeoxycholic acid-3glucuronide, CDCA-3G [cytosol] <=> Chenodeoxycholic acid-3glucuronide, CDCA-3G [endoplasmic reticulum]. Glucuronidated Compound Transport (CDCA-3G), no gene assigned. Based on BILDGLCURtr on VMH, which transports similar compound. AH
- H2O [cytosol] + ATP [cytosol] + Deoxycholic acid-24glucuronide, CDA-24G [cytosol] => H+ [cytosol] + ADP [cytosol] + Orthophosphate [cytosol] + Deoxycholic acid-24glucuronide, CDA-24G [extracellular space]. Glucuronidated bile acid excretion (DCA-24g), encoded by (ABCC3) or ABCB11 or ABCC2 or (ABCG2). PMID 10529008, 25210150. Glucuronidated bile acids in the liver are readily excreted into urine and/or bile. Glucuronidated BAs in the ileocyte and colonocyte are exported across apical membrane by MRP2 or ABCG2 or across the basolateral membrane by MRP3. AH
- Deoxycholic acid-24glucuronide, CDA-24G [cytosol] <=> Deoxycholic acid-24glucuronide, CDA-24G [endoplasmic reticulum]. Glucuronidated Compound Transport (DCA-24g), no gene assigned. Based on BILDGLCURtr on VMH, which transports similar compound. AH
- H2O [cytosol] + ATP [cytosol] + Deoxycholic acid-3glucuronide, CDA-3G [cytosol] => H+ [cytosol] + ADP [cytosol] + Orthophosphate [cytosol] + Deoxycholic acid-3glucuronide, CDA-3G [extracellular space]. Glucuronidated bile acid excretion (DCA-3G), encoded by (ABCC3) or ABCB11 or ABCC2 or (ABCG2). PMID 10529008, 25210150. Glucuronidated bile acids in the liver are readily excreted into urine and/or bile. Glucuronidated BAs in the ileocyte and colonocyte are exported across apical membrane by MRP2 or ABCG2 or across the basolateral membrane by MRP3. AH
- Deoxycholic acid-3glucuronide, CDA-3G [cytosol] <=> Deoxycholic acid-3glucuronide, CDA-3G [endoplasmic reticulum]. Glucuronidated Compound Transport (DCA-3G), no gene assigned. Based on BILDGLCURtr on VMH, which transports similar compound. AH
- H2O [cytosol] + ATP [cytosol] + Hyocholic acid-24glucuronide, HCA-24G [cytosol] => H+ [cytosol] + ADP [cytosol] + Orthophosphate [cytosol] + Hyocholic acid-24glucuronide, HCA-24G [extracellular space]. Glucuronidated bile acid excretion (HCA-24G), encoded by (ABCC3) or ABCB11 or ABCC2 or (ABCG2). PMID 10529008, 25210150. Glucuronidated bile acids in the liver are readily excreted into urine and/or bile. Glucuronidated BAs in the ileocyte and colonocyte are exported across apical membrane by MRP2 or ABCG2 or across the basolateral membrane by MRP3. AH
- Hyocholic acid-24glucuronide, HCA-24G [cytosol] <=> Hyocholic acid-24glucuronide, HCA-24G [endoplasmic reticulum]. Glucuronidated Compound Transport (HCA-24G), no gene assigned. Based on BILDGLCURtr on VMH, which transports similar compound. AH
- H2O [cytosol] + ATP [cytosol] + Hyocholic acid-6glucuronide, HCA-6G [cytosol] => H+ [cytosol] + ADP [cytosol] + Orthophosphate [cytosol] + Hyocholic acid-6glucuronide, HCA-6G [extracellular space]. Glucuronidated bile acid excretion (HCA-6G), encoded by (ABCC3) or ABCB11 or ABCC2 or (ABCG2). PMID 10529008, 25210150. Glucuronidated bile acids in the liver are readily excreted into urine and/or bile. Glucuronidated BAs in the ileocyte and colonocyte are exported across apical membrane by MRP2 or ABCG2 or across the basolateral membrane by MRP3. AH
- Hyocholic acid-6glucuronide, HCA-6G [cytosol] <=> Hyocholic acid-6glucuronide, HCA-6G [endoplasmic reticulum]. Glucuronidated Compound Transport (HCA-6G), no gene assigned. Based on BILDGLCURtr on VMH, which transports similar compound. AH
- H2O [cytosol] + ATP [cytosol] + Hyodeoxycholic acid-24glucuronide, HDCA-24G [cytosol] => H+ [cytosol] + ADP [cytosol] + Orthophosphate [cytosol] + Hyodeoxycholic acid-24glucuronide, HDCA-24G [extracellular space]. Glucuronidated bile acid excretion (HDCA-24G), encoded by (ABCC3) or ABCB11 or ABCC2 or (ABCG2). PMID 10529008, 25210150. Glucuronidated bile acids in the liver are readily excreted into urine and/or bile. Glucuronidated BAs in the ileocyte and colonocyte are exported across apical membrane by MRP2 or ABCG2 or across the basolateral membrane by MRP3. AH
- Hyodeoxycholic acid-24glucuronide, HDCA-24G [cytosol] <=> Hyodeoxycholic acid-24glucuronide, HDCA-24G [endoplasmic reticulum]. Glucuronidated Compound Transport (HDCA-24G), no gene assigned. Based on BILDGLCURtr on VMH, which transports similar compound. AH
- H2O [cytosol] + ATP [cytosol] + Hyodeoxycholic acid-6glucuronide, HDCA-6G [cytosol] => H+ [cytosol] + ADP [cytosol] + Orthophosphate [cytosol] + Hyodeoxycholic acid-6glucuronide, HDCA-6G [extracellular space]. Glucuronidated bile acid excretion (HDCA-6G), encoded by (ABCC3) or ABCB11 or ABCC2 or (ABCG2). PMID 10529008, 25210150. Glucuronidated bile acids in the liver are readily excreted into urine and/or bile. Glucuronidated BAs in the ileocyte and colonocyte are exported across apical membrane by MRP2 or ABCG2 or across the basolateral membrane by MRP3. AH
- Hyodeoxycholic acid-6glucuronide, HDCA-6G [cytosol] <=> Hyodeoxycholic acid-6glucuronide, HDCA-6G [endoplasmic reticulum]. Glucuronidated Compound Transport (HDCA-6G), no gene assigned. Based on BILDGLCURtr on VMH, which transports similar compound. AH
- H2O [cytosol] + ATP [cytosol] + Lithocholic acid-24glucuronide, CDCA-24G [cytosol] => H+ [cytosol] + ADP [cytosol] + Orthophosphate [cytosol] + Lithocholic acid-24glucuronide, CDCA-24G [extracellular space]. Glucuronidated bile acid excretion (LCA-24G), encoded by (ABCC3) or ABCB11 or ABCC2 or (ABCG2). PMID 10529008, 25210150. Glucuronidated bile acids in the liver are readily excreted into urine and/or bile. Glucuronidated BAs in the ileocyte and colonocyte are exported across apical membrane by MRP2 or ABCG2 or across the basolateral membrane by MRP3. AH
- Lithocholic acid-24glucuronide, CDCA-24G [cytosol] <=> Lithocholic acid-24glucuronide, CDCA-24G [endoplasmic reticulum]. Glucuronidated Compound Transport (LCA-24G), no gene assigned. Based on BILDGLCURtr on VMH, which transports similar compound. AH
- H2O [cytosol] + ATP [cytosol] + Lithocholic acid-3glucuronide, CDCA-3G [cytosol] => H+ [cytosol] + ADP [cytosol] + Orthophosphate [cytosol] + Lithocholic acid-3glucuronide, CDCA-3G [extracellular space]. Glucuronidated bile acid excretion (LCA-3G), encoded by (ABCC3) or ABCB11 or ABCC2 or (ABCG2). PMID 10529008, 25210150. Glucuronidated bile acids in the liver are readily excreted into urine and/or bile. Glucuronidated BAs in the ileocyte and colonocyte are exported across apical membrane by MRP2 or ABCG2 or across the basolateral membrane by MRP3. AH

Subsystem: Transport, extracellular